Secondary transporters in an organism or community that the file does not name
Subsystem of SRR9205961.asm1 (Gibbons-Lab/2021_microbiome_course_data), a genome-scale metabolic model of an organism or community that the file does not name. It holds 3 reactions and 3 genes.
The model file names no subsystems; reactions are grouped by the subsystem or pathway that their identifiers have in BiGG, VMH, KEGG or MetaCyc, so a group may be only a fragment of its pathway.

1. CAt6
   Calcium [cytosol] + Sodium [extracellular space] <-> Calcium [extracellular space] + Sodium [cytosol]
   Genes: k141_1_58

2. GALt2_3
   Beta D-Galactose [extracellular space] + H+ [extracellular space] -> Beta D-Galactose [cytosol] + H+ [cytosol]

3. NAt6
   H+ [extracellular space] + Sodium [extracellular space] -> H+ [cytosol] + Sodium [cytosol]
   Genes: k141_30_26 or k141_32_14

Genes: k141_1_58, k141_30_26, k141_32_14